One subsystem of Model Exported from COBRA Toolbox (hongzhonglu/yeast_GEM_multi_omics_analysis), a genome-scale metabolic model of Saccharomyces cerevisiae S288C: 11 reactions and 8 genes.

- ATP + PRPP => 5-phosphoribosyl-ATP + diphosphate in the cytoplasm. ATP phosphoribosyltransferase, encoded by HIS1.
- 5-phosphoribosyl-ATP + H2O => 1-(5-phosphoribosyl)-5'-AMP + diphosphate + H+ in the cytoplasm. phosphoribosyl-ATP pyrophosphatase, encoded by HIS4.
- 1-(5-phosphoribosyl)-5'-AMP + H2O => 1-(5-phospho-D-ribosyl)-5-[(5-phospho-D-ribosylamino)methylideneamino]imidazole-4-carboxamide in the cytoplasm. phosphoribosyl-AMP cyclohydrolase, encoded by HIS4.
- 1-(5-phospho-D-ribosyl)-5-[(5-phospho-D-ribosylamino)methylideneamino]imidazole-4-carboxamide => 5-[(5-phospho-1-deoxy-D-ribulos-1-ylamino)methylideneamino]-1-(5-phospho-D-ribosyl)imidazole-4-carboxamide in the cytoplasm. 1-(5-phosphoribosyl)-5-[(5-phosphoribosylamino)methylideneamino)imidazole-4-carboxamide isomerase, encoded by HIS6.
- 5-[(5-phospho-1-deoxy-D-ribulos-1-ylamino)methylideneamino]-1-(5-phospho-D-ribosyl)imidazole-4-carboxamide + L-glutamine => AICAR + D-erythro-1-(imidazol-4-yl)glycerol 3-phosphate + H+ + L-glutamate in the cytoplasm. Imidazole-glycerol-3-phosphate synthase, encoded by HIS7.
- D-erythro-1-(imidazol-4-yl)glycerol 3-phosphate => 3-(imidazol-4-yl)-2-oxopropyl dihydrogen phosphate + H2O in the cytoplasm. imidazoleglycerol-phosphate dehydratase, encoded by HIS3.
- 3-(imidazol-4-yl)-2-oxopropyl dihydrogen phosphate + L-glutamate => 2-oxoglutarate + L-histidinol phosphate in the cytoplasm. histidinol-phosphate transaminase, encoded by HIS5.
- H2O + L-histidinol phosphate => L-histidinol + phosphate in the cytoplasm. histidinol-phosphatase, encoded by HIS2.
- H2O + L-histidinol + 2 NAD => 3 H+ + L-histidine + 2 NADH in the cytoplasm. histidinol dehydrogenase, encoded by HIS4.
- L-histidine + S-adenosyl-L-methionine => H+ + N(pros)-methyl-L-histidine + S-adenosyl-L-homocysteine in the cytoplasm. hnRNP arginine N-methyltransferase, encoded by HMT1. MetaNetX ID curated (PR #220)
- H2O + raffinose => D-fructose + melibiose in the cytoplasm. raffinose invertase, no gene assigned. model.S(612,2007) curated (PR #222)

Subsystem: Histidine metabolism